fatty acid elongation -- saturated in an organism or community that the file does not name
Subsystem of output_pathwaytools_UTI89 (PaulineGHG/aucomana), a genome-scale metabolic model of an organism or community that the file does not name. It holds 5 reactions and 7 genes.

reaction | equation | compartment | EC | gene rule | PMID
3-HYDROXYDECANOYL-ACP-DEHYDR-RXN: (3R)-hydroxymyristol acyl carrier protein dehydratase | a (3R)-3-hydroxyacyl-[acyl-carrier protein] -> H2O + a trans-2-enoyl-[acyl-carrier protein] | cytosol | - | (UTI89_C1019) or (UTI89_C0195) | -
ENOYL-ACP-REDUCT-NADH-RXN: enoyl-[acyl-carrier-protein] reductase (NADH) | a trans-2-enoyl-[acyl-carrier protein] + NADH + H+ -> a 2,3,4-saturated fatty acyl-[acp] + NAD+ | cytosol | - | UTI89_C1561 | -
3-OXOACYL-ACP-SYNTH-RXN: bifunctional beta-ketoacyl-ACP synthase I/malonyl-ACP decarboxylase | a 2,3,4-saturated fatty acyl-[acp] + a malonyl-[acp] + H+ -> a 3-oxoacyl-[acp] + CO2 + a soluble [acyl-carrier protein] | cytosol | - | (UTI89_C2608) or (UTI89_C1216) or (UTI89_C1221) | -
3-OXOACYL-ACP-REDUCT-RXN: 3-oxoacyl-[acyl-carrier-protein] reductase | a 3-oxoacyl-[acp] + NADPH + H+ -> a (3R)-3-hydroxyacyl-[acyl-carrier protein] + NADP+ | cytosol | - | UTI89_C1218 | -
ENOYL-ACP-REDUCT-NADPH-RXN: 2,3,4-saturated fatty acyl-[acp] dehydrogenase | NADPH + a trans-2-enoyl-[acyl-carrier protein] + H+ -> a 2,3,4-saturated fatty acyl-[acp] + NADP+ | cytosol | - | UTI89_C1561 | -